A KEGG organism pathway
Organism: Prochlorococcus marinus subsp. pastoris CCMP1986 (Prokaryotes > Bacteria > Cyanobacteriota > Prochlorococcus)
Genes are placed on KEGG's reference pathway by orthology. The organism may not use every step.

Reactions
* L-Leucine <=> 4-Methyl-2-oxopentanoate. L-Leucine + 2-Oxoglutarate <=> 4-Methyl-2-oxopentanoate + L-Glutamate (R01090, EC 2.6.1.42). Catalysed by branched-chain amino acid aminotransferase: ilvE (PMM0878).
* Enzyme N6-(dihydrolipoyl)lysine => Enzyme N6-(lipoyl)lysine. Enzyme N6-(dihydrolipoyl)lysine + NAD+ <=> Enzyme N6-(lipoyl)lysine + NADH + H+ (R07618, EC 1.8.1.4). Catalysed by dihydrolipoyl dehydrogenase: lpdA (PMM1298).
* (S)-Methylmalonate semialdehyde => Methylmalonate. (S)-Methylmalonate semialdehyde + NAD+ + H2O <=> Methylmalonate + NADH + H+ (R03869, EC 1.2.1.3). Catalysed by aldehyde dehydrogenase (NAD+): PMM0331.
* L-Valine <=> 3-Methyl-2-oxobutanoic acid. L-Valine + 2-Oxoglutarate <=> 3-Methyl-2-oxobutanoic acid + L-Glutamate (R01214, EC 2.6.1.42). Catalysed by branched-chain amino acid aminotransferase: ilvE.
* L-Isoleucine <=> (S)-3-Methyl-2-oxopentanoic acid. L-Isoleucine + 2-Oxoglutarate <=> (S)-3-Methyl-2-oxopentanoic acid + L-Glutamate (R02199, EC 2.6.1.42). Catalysed by branched-chain amino acid aminotransferase: ilvE.

This pathway is Valine, leucine and isoleucine degradation - Prochlorococcus marinus subsp. pastoris CCMP1986.
KEGG pathway pmm00280
Class: Metabolism > Amino acid metabolism
